A KEGG organism pathway
Organism: Chimaeribacter arupi (Prokaryotes > Bacteria > Enterobacteria > Chimaeribacter) (part 6 of 9)
Projected from a reference pathway through KEGG orthologs, so not all of it need apply to this organism.

Further reactions:
L-Leucine <=> 4-Methyl-2-oxopentanoate. L-Leucine + 2-Oxoglutarate <=> 4-Methyl-2-oxopentanoate + L-Glutamate (R01090, EC 2.6.1.42). Catalysed by branched-chain amino acid aminotransferase: P0E69_19120.
Oxaloacetate <=> L-Aspartate. L-Aspartate + 2-Oxoglutarate <=> Oxaloacetate + L-Glutamate (R00355, EC 2.6.1.1). Catalysed by aspartate aminotransferase: P0E69_12925.
Pyruvate <=> L-Alanine. L-Alanine + 2-Oxoglutarate <=> Pyruvate + L-Glutamate (R00258, EC 2.6.1.2). Catalysed by alanine-synthesizing transaminase: P0E69_06005.
N-Acetyl-L-citrulline <=> L-Citrulline. N-Acetyl-L-citrulline + H2O <=> Acetate + L-Citrulline (R09107, EC 3.5.1.16). Catalysed by acetylornithine deacetylase: argE.
Anthraniloyl-CoA <=> 2-Methylquinolin-4-ol. Anthraniloyl-CoA + 2 Malonyl-CoA <=> 2-Methylquinolin-4-ol + 3 CO2 + 3 CoA (R12049, EC 2.3.1.-). Catalysed by acyl carrier protein: acpP (P0E69_12325), P0E69_20440.
Indoleglycerol phosphate <=> Indole. Indoleglycerol phosphate <=> Indole + D-Glyceraldehyde 3-phosphate (R02340, EC 4.2.1.20). Catalysed by tryptophan synthase alpha chain: trpA (P0E69_11125); tryptophan synthase beta chain: trpB (P0E69_11120).
Acetate <=> Acetyl-CoA. ATP + Acetate + CoA <=> AMP + Diphosphate + Acetyl-CoA (R00235, EC 6.2.1.1). Catalysed by acetyl-CoA synthetase: acs (P0E69_01650).
5,10-Methylenetetrahydrofolate <=> 5-Methyltetrahydrofolate. 5-Methyltetrahydrofolate + NAD+ <=> 5,10-Methylenetetrahydrofolate + NADH + H+ (R07168, EC 1.5.1.54). Catalysed by methylenetetrahydrofolate reductase (NADH): metF (P0E69_19295).
L-Lysine <=> Cadaverine. L-Lysine <=> Cadaverine + CO2 (R00462, EC 4.1.1.18). Catalysed by lysine decarboxylase: P0E69_04365; lysine decarboxylase: P0E69_09250.
Thiamin monophosphate <=> Thiamine. Thiamin monophosphate + H2O <=> Thiamine + Orthophosphate (R02135, EC 3.1.3.100). Catalysed by ribosome biogenesis GTPase / thiamine phosphate phosphatase: rsgA (P0E69_02320).
2-trans,6-trans-Farnesal <=> Farnesoic acid. 2-trans,6-trans-Farnesal + NAD+ + H2O <=> Farnesoic acid + NADH + H+ (R08146, EC 1.2.1.3). Catalysed by aldehyde dehydrogenase (NAD+): P0E69_07480.
L-Threonine <=> 2-Oxobutanoate. L-Threonine <=> 2-Oxobutanoate + Ammonia (R00996, EC 4.3.1.19). Catalysed by threonine dehydratase: ilvA (P0E69_19110).
(Gal)1 (GlcNAc)2 (S)1 <=> (Gal)1 (GlcNAc)1 (S)1. G13074 + H2O <=> G01391 + N-Acetyl-D-glucosamine (R07809, EC 3.2.1.52). Catalysed by hexosaminidase: P0E69_02815, P0E69_14375.
(Gal)1 (GlcNAc)2 (S)2 <=> (Gal)1 (GlcNAc)1 (S)1. G13073 + H2O <=> G01391 + N-Acetyl-D-glucosamine 6-sulfate (R07810, EC 3.2.1.52). Catalysed by hexosaminidase: P0E69_02815, P0E69_14375.
7,8-Dihydroneopterin 3'-triphosphate <=> 6-Pyruvoyltetrahydropterin. 7,8-Dihydroneopterin 3'-triphosphate <=> 6-Pyruvoyltetrahydropterin + Triphosphate (R04286, EC 4.2.3.12). Catalysed by 6-pyruvoyltetrahydropterin/6-carboxytetrahydropterin synthase: queD.
Ammonia <=> L-Glutamine. ATP + L-Glutamate + Ammonia <=> ADP + Orthophosphate + L-Glutamine (R00253, EC 6.3.1.2). Catalysed by glutamine synthetase: glnA (P0E69_19685).
Chorismate <=> Anthranilate. Chorismate + Ammonia <=> Anthranilate + Pyruvate + H2O (R00985, EC 4.1.3.27). Catalysed by anthranilate synthase component I: P0E69_11105.
Chorismate <=> Anthranilate. Chorismate + L-Glutamine <=> Anthranilate + Pyruvate + L-Glutamate (R00986, EC 4.1.3.27). Catalysed by anthranilate synthase component I: P0E69_11105.
Indoleglycerol phosphate <=> L-Tryptophan. L-Serine + Indoleglycerol phosphate <=> L-Tryptophan + D-Glyceraldehyde 3-phosphate + H2O (R02722, EC 4.2.1.20). Catalysed by tryptophan synthase alpha chain: trpA; tryptophan synthase beta chain: trpB.
(2R)-O-Phospho-3-sulfolactate <=> (2R)-3-Sulfolactate. (2R)-O-Phospho-3-sulfolactate + H2O <=> (2R)-3-Sulfolactate + Orthophosphate (R05789, EC 3.1.3.71). Catalysed by 2-phosphosulfolactate phosphatase: P0E69_22080.
(2R)-3-Sulfolactate <=> 3-Sulfopyruvate. (2R)-3-Sulfolactate + NAD+ <=> 3-Sulfopyruvate + NADH + H+ (R07136, EC 1.1.1.37). Catalysed by malate dehydrogenase: mdh.
L-Aspartate 4-semialdehyde <=> L-2,4-Diaminobutanoate. L-Glutamate + L-Aspartate 4-semialdehyde <=> 2-Oxoglutarate + L-2,4-Diaminobutanoate (R06977, EC 2.6.1.76). Catalysed by diaminobutyrate-2-oxoglutarate transaminase: P0E69_22740.
3-Oxopropanoate <=> Acetyl-CoA. 3-Oxopropanoate + CoA + NAD+ <=> Acetyl-CoA + CO2 + NADH + H+ (R00705, EC 1.2.1.18, 1.2.1.27). Catalysed by malonate-semialdehyde dehydrogenase (acetylating) / methylmalonate-semialdehyde dehydrogenase: P0E69_00735.
3-Oxopropanoate <=> Acetyl-CoA. 3-Oxopropanoate + CoA + NADP+ <=> Acetyl-CoA + CO2 + NADPH + H+ (R00706, EC 1.2.1.18). Catalysed by malonate-semialdehyde dehydrogenase (acetylating) / methylmalonate-semialdehyde dehydrogenase: P0E69_00735.
O-Phospho-L-homoserine <=> L-Threonine. O-Phospho-L-homoserine + H2O <=> L-Threonine + Orthophosphate (R01466, EC 4.2.3.1). Catalysed by threonine synthase: thrC (P0E69_17090).
Reduced FMN <=> FMN. Reduced FMN + NAD+ <=> FMN + NADH + H+ (R05705, EC 1.5.1.36, 1.5.1.39, 1.5.1.41). Catalysed by NAD(P)H-flavin reductase: fre (P0E69_18605), P0E69_22220; FMN reductase [NAD(P)H]: P0E69_22615; flavin-dependent trigonelline monooxygenase, reductase component: P0E69_22670.
1-Dephospho-KDO2-lipid A <=> 1-PEtN-KDO2-lipid A. Phosphatidylethanolamine + 1-Dephospho-KDO2-lipid A <=> Diacylglycerol + 1-PEtN-KDO2-lipid A (R12202, EC 2.7.8.43). Catalysed by lipid A ethanolaminephosphotransferase: eptA (P0E69_11460).
L-Serine <=> Pyruvate. L-Serine <=> Pyruvate + Ammonia (R00220, EC 4.3.1.17, 4.3.1.19). Catalysed by L-serine dehydratase: sdaA (P0E69_12010); threonine dehydratase: ilvA.
3-Aminopropanal <=> beta-Alanine. 3-Aminopropanal + NAD+ + H2O <=> beta-Alanine + NADH + H+ (R00904, EC 1.2.1.3). Catalysed by aldehyde dehydrogenase (NAD+): P0E69_07480.
8-Amino-7-(carboxyamino)nonanoate <=> Dethiobiotin. 8-Amino-7-(carboxyamino)nonanoate + ATP <=> Dethiobiotin + ADP + Orthophosphate (R12934, EC 6.3.3.3). Catalysed by dethiobiotin synthetase: bioD.
Decaprenol phosphate + UDP-N-acetyl-D-glucosamine <=> GlcNAc-pyrophosphoryldecaprenol. UDP-N-acetyl-D-glucosamine + Decaprenol phosphate <=> UMP + GlcNAc-pyrophosphoryldecaprenol (R12075, EC 2.7.8.35). Catalysed by UDP-GlcNAc:undecaprenyl-phosphate/decaprenyl-phosphate GlcNAc-1-phosphate transferase: wecA (P0E69_19065).
1D-myo-Inositol 3-phosphate <=> myo-Inositol. 1D-myo-Inositol 3-phosphate + H2O <=> myo-Inositol + Orthophosphate (R01187, EC 3.1.3.25). Catalysed by myo-inositol-1(or 4)-monophosphatase: suhB (P0E69_04945).
Glycerone <=> Glycerone phosphate. ATP + Glycerone <=> ADP + Glycerone phosphate (R01011, EC 2.7.1.29). Catalysed by glycerone kinase: P0E69_17310.
N4-Acetylaminobutanal <=> 4-Acetamidobutanoate. N4-Acetylaminobutanal + NAD+ + H2O <=> 4-Acetamidobutanoate + NADH + H+ (R05050, EC 1.2.1.3). Catalysed by aldehyde dehydrogenase (NAD+): P0E69_07480.
(S)-Malate <=> Pyruvate + CO2. (S)-Malate + NADP+ <=> Pyruvate + CO2 + NADPH + H+ (R00216, EC 1.1.1.40). Catalysed by malate dehydrogenase (oxaloacetate-decarboxylating)(NADP+): maeB (P0E69_05395).
sn-Glycerol 3-phosphate <=> 1-Acyl-sn-glycerol 3-phosphate. sn-Glycerol 3-phosphate + Acyl-CoA <=> 1-Acyl-sn-glycerol 3-phosphate + CoA (R00851, EC 2.3.1.15). Catalysed by glycerol-3-phosphate O-acyltransferase: plsB (P0E69_18250).
1-Acyl-sn-glycerol 3-phosphate <=> Phosphatidate. Phosphatidate + CoA <=> 1-Acyl-sn-glycerol 3-phosphate + Acyl-CoA (R02241, EC 2.3.1.51). Catalysed by 1-acyl-sn-glycerol-3-phosphate acyltransferase: P0E69_03390.
2,5-Dioxopentanoate <=> 2-Oxoglutarate. 2,5-Dioxopentanoate + NADP+ + H2O <=> 2-Oxoglutarate + NADPH + H+ (R00264, EC 1.2.1.3). Catalysed by aldehyde dehydrogenase (NAD+): P0E69_07480.
alpha-Carotene <=> Zeinoxanthin. alpha-Carotene + 2 Reduced ferredoxin + H+ + Oxygen <=> Zeinoxanthin + 2 Oxidized ferredoxin + H2O (R07530, EC 1.14.15.24). Catalysed by beta-carotene 3-hydroxylase: P0E69_14735.
Canthaxanthin <=> Phoenicoxanthin. Canthaxanthin + 2 Reduced ferredoxin + H+ + Oxygen <=> Phoenicoxanthin + 2 Oxidized ferredoxin + H2O (R07568, EC 1.14.15.24). Catalysed by beta-carotene 3-hydroxylase: P0E69_14735.
Phoenicoxanthin <=> Astaxanthin. Phoenicoxanthin + 2 Reduced ferredoxin + H+ + Oxygen <=> Astaxanthin + 2 Oxidized ferredoxin + H2O (R07572, EC 1.14.15.24). Catalysed by beta-carotene 3-hydroxylase: P0E69_14735.
1,6-Anhydro-N-acetyl-beta-muramate <=> N-Acetylmuramic acid 6-phosphate. ATP + 1,6-Anhydro-N-acetyl-beta-muramate + H2O <=> ADP + N-Acetylmuramic acid 6-phosphate (R12755, EC 2.7.1.170). Catalysed by anhydro-N-acetylmuramic acid kinase: anmK (P0E69_11425).
Prephenate <=> L-Arogenate. Oxaloacetate + L-Arogenate <=> L-Aspartate + Prephenate (R01731, EC 2.6.1.57). Catalysed by aromatic-amino-acid transaminase: P0E69_18180.
L-Ornithine <=> D-Ornithine (R00672, EC 5.1.1.10). Catalysed by amino-acid racemase: P0E69_05610.
L-Arogenate <=> L-Phenylalanine. L-Arogenate <=> L-Phenylalanine + H2O + CO2 (R00691, EC 4.2.1.51). Catalysed by chorismate mutase / prephenate dehydratase: pheA.
N-Acetyl-D-glucosamine <=> N-Acetyl-D-glucosamine 6-phosphate. ATP + N-Acetyl-D-glucosamine <=> ADP + N-Acetyl-D-glucosamine 6-phosphate (R01201, EC 2.7.1.59). Catalysed by N-acetylglucosamine kinase: nagK (P0E69_12225).
L-Ornithine <=> Putrescine. L-Ornithine <=> Putrescine + CO2 (R00670, EC 4.1.1.17). Catalysed by ornithine decarboxylase: speF (P0E69_02885), speF (P0E69_03555).
Hexadecanoic acid <=> Palmitoyl-CoA. ATP + Hexadecanoic acid + CoA <=> AMP + Palmitoyl-CoA + Diphosphate (R01280, EC 6.2.1.3). Catalysed by long-chain-fatty-acid---CoA ligase: fadD (P0E69_09300).
Ubiquinone + NADH + H+ => Ubiquinol + NAD+. Ubiquinone + NADH + H+ + 4 H+ <=> Ubiquinol + NAD+ + 4 H+ (R11945, EC 7.1.1.2). Catalysed by NADH-quinone oxidoreductase subunit A: P0E69_06020; NADH-quinone oxidoreductase subunit B: P0E69_06025; NADH-quinone oxidoreductase subunit E: nuoE (P0E69_06035); NADH-quinone oxidoreductase subunit F: nuoF (P0E69_06040); NADH-quinone oxidoreductase subunit G: nuoG (P0E69_06045); NADH-quinone oxidoreductase subunit H: nuoH (P0E69_06050); NADH-quinone oxidoreductase subunit I: nuoI (P0E69_06055); NADH-quinone oxidoreductase subunit J: nuoJ (P0E69_06060); NADH-quinone oxidoreductase subunit K: nuoK (P0E69_06065); NADH-quinone oxidoreductase subunit L: nuoL (P0E69_06070); NADH-quinone oxidoreductase subunit M: nuoM (P0E69_06075); NADH-quinone oxidoreductase subunit N: nuoN (P0E69_06080); NADH-quinone oxidoreductase subunit C/D: nuoC (P0E69_06030).
D-Ribose 5-phosphate <=> 5-Phospho-alpha-D-ribose 1-diphosphate. ATP + D-Ribose 5-phosphate <=> AMP + 5-Phospho-alpha-D-ribose 1-diphosphate (R01049, EC 2.7.6.1). Catalysed by ribose-phosphate pyrophosphokinase: prs (P0E69_08965).
2-Oxoadipate <=> Glutaryl-CoA. 2-Oxoadipate + CoA + NAD+ <=> Glutaryl-CoA + CO2 + NADH + H+ (R01933, EC 1.2.1.-). Catalysed by dihydrolipoyl dehydrogenase: lpdA, P0E69_19255; 2-oxoglutarate dehydrogenase E2 component (dihydrolipoamide succinyltransferase): odhB.
3-Dehydroshikimate <=> 3,4-Dihydroxybenzoate. 3-Dehydroshikimate <=> 3,4-Dihydroxybenzoate + H2O (R01627, EC 4.2.1.118). Catalysed by 3-dehydroshikimate dehydratase: P0E69_19965.
Cadaverine <=> N-Hydroxycadaverine. Cadaverine + FADH2 + Oxygen <=> N-Hydroxycadaverine + FAD + H2O (R13598, EC 1.14.13.-). Catalysed by putrescine/cadaverine/1,3-diaminopropane N-hydroxylase: P0E69_09245.
Malonyl-[acyl-carrier protein] + Hexadecanoyl-[acp] <=> 3-Oxostearoyl-[acp]. Hexadecanoyl-[acp] + Malonyl-[acyl-carrier protein] <=> 3-Oxostearoyl-[acp] + Acyl-carrier protein + CO2 (R07762, EC 2.3.1.179, 2.3.1.41). Catalysed by 3-oxoacyl-[acyl-carrier-protein] synthase I: fabB; 3-oxoacyl-[acyl-carrier-protein] synthase II: fabF, P0E69_20450.
3-Oxostearoyl-[acp] <=> (3R)-3-Hydroxyoctadecanoyl-[acyl-carrier protein]. 3-Oxostearoyl-[acp] + NADPH + H+ <=> (3R)-3-Hydroxyoctadecanoyl-[acyl-carrier protein] + NADP+ (R07763, EC 1.1.1.100). Catalysed by 3-oxoacyl-[acyl-carrier protein] reductase: fabG, P0E69_15455, P0E69_20435, P0E69_22045.
(3R)-3-Hydroxyoctadecanoyl-[acyl-carrier protein] <=> (2E)-Octadecenoyl-[acp]. (3R)-3-Hydroxyoctadecanoyl-[acyl-carrier protein] <=> (2E)-Octadecenoyl-[acp] + H2O (R07764, EC 2.3.1.-, 4.2.1.-). Catalysed by 3-hydroxyacyl-[acyl-carrier-protein] dehydratase: fabZ.
(2E)-Octadecenoyl-[acp] <=> Octadecanoyl-[acyl-carrier protein]. (2E)-Octadecenoyl-[acp] + NADH + H+ <=> Octadecanoyl-[acyl-carrier protein] + NAD+ (R07765, EC 1.3.1.9). Catalysed by enoyl-[acyl-carrier protein] reductase I: fabI.
Octanoic acid <=> [Lipoyl-carrier protein E2]-N6-octanoyl-L-lysine. ATP + Octanoic acid + Lipoyl-carrier protein E2 <=> [Lipoyl-carrier protein E2]-N6-octanoyl-L-lysine + AMP + Diphosphate (R12429, EC 6.3.1.20). Catalysed by lipoate---protein ligase: P0E69_11650.
Retinol <=> Retinal. Retinol + NAD+ <=> Retinal + NADH + H+ (R02124, EC 1.1.1.1). Catalysed by S-(hydroxymethyl)glutathione dehydrogenase / alcohol dehydrogenase: P0E69_13280; alcohol dehydrogenase, propanol-preferring: adhP (P0E69_13860).
Links beta-Carotene and Zeaxanthin. beta-Carotene + 4 Reduced ferredoxin + 2 H+ + 2 Oxygen <=> Zeaxanthin + 4 Oxidized ferredoxin + 2 H2O (R09747, EC 1.14.15.24). Catalysed by beta-carotene 3-hydroxylase: P0E69_14735.
CoA <=> Acyl-carrier protein. CoA + Apo-[acyl-carrier protein] <=> Adenosine 3',5'-bisphosphate + Acyl-carrier protein (R01625, EC 2.7.8.7). Catalysed by holo-[acyl-carrier protein] synthase: acpS (P0E69_04855).
Acyl-carrier protein <=> Pantetheine 4'-phosphate. Acyl-carrier protein + H2O <=> Pantetheine 4'-phosphate + Apo-[acyl-carrier protein] (R01623, EC 3.1.4.14). Catalysed by acyl carrier protein phosphodiesterase: P0E69_15235.
Pantetheine 4'-phosphate <=> Dephospho-CoA. Dephospho-CoA + H2O <=> Pantetheine 4'-phosphate + AMP (R03036, EC 3.6.1.9). Catalysed by nucleoside triphosphate diphosphatase: mazG (P0E69_16290).
(S)-3-Hydroxybutanoyl-CoA <=> (R)-3-Hydroxybutanoyl-CoA (R03276, EC 5.1.2.3). Catalysed by 3-hydroxyacyl-CoA dehydrogenase / enoyl-CoA hydratase / 3-hydroxybutyryl-CoA epimerase: fadJ; 3-hydroxyacyl-CoA dehydrogenase / enoyl-CoA hydratase / 3-hydroxybutyryl-CoA epimerase / enoyl-CoA isomerase: fadB.
3-Oxopropanoate <=> beta-Alanine. beta-Alanine + 2-Oxoglutarate <=> 3-Oxopropanoate + L-Glutamate (R00908, EC 2.6.1.19). Catalysed by 4-aminobutyrate aminotransferase: P0E69_18135.
Propanoyl-CoA <=> Propanoyl phosphate. Propanoyl-CoA + Orthophosphate <=> Propanoyl phosphate + CoA (R00921, EC 2.3.1.8). Catalysed by phosphate acetyltransferase: pta.
Propanoyl-CoA <=> 2-Methylacetoacetyl-CoA. Propanoyl-CoA + Acetyl-CoA <=> CoA + 2-Methylacetoacetyl-CoA (R00927, EC 2.3.1.16). Catalysed by acetyl-CoA acyltransferase: fadI, fadA.
2,5-Dichloro-4-oxohex-2-enedioate <=> 2,5-Dichloro-carboxymethylenebut-2-en-4-olide. 2,5-Dichloro-carboxymethylenebut-2-en-4-olide + H2O <=> 2,5-Dichloro-4-oxohex-2-enedioate (R06835, EC 3.1.1.45). Catalysed by carboxymethylenebutenolidase: P0E69_18685.
Fumarate <=> L-Aspartate. L-Aspartate <=> Fumarate + Ammonia (R00490, EC 4.3.1.1). Catalysed by aspartate ammonia-lyase: aspA (P0E69_02235).
L-Glutamate <=> L-Glutamine. L-Glutamine + H2O <=> L-Glutamate + Ammonia (R00256, EC 3.5.1.2, 6.3.5.5). Catalysed by glutaminase: glsB (P0E69_03605); carbamoyl-phosphate synthase large subunit: carB; carbamoyl-phosphate synthase small subunit: carA.
2-Oxoglutaramate <=> 2-Oxoglutarate. 2-Oxoglutaramate + H2O <=> 2-Oxoglutarate + Ammonia (R00269, EC 3.5.1.3). Catalysed by omega-amidase: P0E69_15750.
L-Glutamate <=> D-Glutamate (R00260, EC 5.1.1.3). Catalysed by glutamate racemase: murI (P0E69_19215).
2-Oxoglutarate <=> L-Glutamate. 2 L-Glutamate + NADP+ <=> L-Glutamine + 2-Oxoglutarate + NADPH + H+ (R00114, EC 1.4.1.13). Catalysed by glutamate synthase (NADPH) large chain: gltB; glutamate synthase (NADPH) small chain: P0E69_17675.
2-Hydroxy-3-oxopropanoate <=> 2-Dehydro-3-deoxy-D-glucarate. 2-Hydroxy-3-oxopropanoate + Pyruvate <=> 2-Dehydro-3-deoxy-D-glucarate (R03277, EC 4.1.2.20). Catalysed by 2-dehydro-3-deoxyglucarate aldolase: garL (P0E69_03820).
Glyoxylate <=> Glycolate. Glycolate + NADP+ <=> Glyoxylate + NADPH + H+ (R00465, EC 1.1.1.79). Catalysed by glyoxylate/hydroxypyruvate/2-ketogluconate reductase: ghrB; glyoxylate/hydroxypyruvate reductase: ghrA, P0E69_09085.
(4R)-4-Hydroxy-2-oxoglutarate <=> L-erythro-4-Hydroxyglutamate. L-erythro-4-Hydroxyglutamate + 2-Oxoglutarate <=> (4R)-4-Hydroxy-2-oxoglutarate + L-Glutamate (R05052, EC 2.6.1.1). Catalysed by aspartate aminotransferase: P0E69_12925.
Glycolaldehyde <=> Glycolate. Glycolaldehyde + NAD+ + H2O <=> Glycolate + NADH + H+ (R01333, EC 1.2.1.21). Catalysed by lactaldehyde dehydrogenase / glycolaldehyde dehydrogenase: aldA (P0E69_03535).
Pyridoxine <=> Pyridoxine phosphate. ATP + Pyridoxine <=> ADP + Pyridoxine phosphate (R01909, EC 2.7.1.35). Catalysed by pyridoxine kinase: pdxY (P0E69_11405).
Pyridoxine <=> Pyridoxine phosphate. Pyridoxine + Orthophosphate <=> Pyridoxine phosphate + H2O (R01911, EC 3.1.3.74). Catalysed by sugar-phosphatase / pyridoxal phosphatase: yigL (P0E69_18875).
Glycine <=> L-2-Amino-3-oxobutanoic acid. Acetyl-CoA + Glycine <=> CoA + L-2-Amino-3-oxobutanoic acid (R00371, EC 2.3.1.29). Catalysed by glycine C-acetyltransferase: P0E69_19480.
Glycine <=> L-Threonine. L-Threonine <=> Glycine + Acetaldehyde (R00751, EC 4.1.2.48). Catalysed by threonine aldolase: ltaE (P0E69_13175).
L-Threonine <=> L-2-Amino-3-oxobutanoic acid. L-Threonine + NAD+ <=> L-2-Amino-3-oxobutanoic acid + NADH + H+ (R01465, EC 1.1.1.103). Catalysed by threonine 3-dehydrogenase: tdh (P0E69_19475).
Ammonia <=> Carbamoyl phosphate. ATP + Ammonia + HCO3- <=> ADP + Carbamoyl phosphate + H2O (R00150, EC 2.7.2.2). Catalysed by carbamate kinase: arcC (P0E69_16895).
Carbamoyl phosphate + Oxamate <=> Oxalureate. Carbamoyl phosphate + Oxamate <=> Orthophosphate + Oxalureate (R02937, EC 2.1.3.5). Catalysed by oxamate carbamoyltransferase: P0E69_15870.
Acetate <=> Acetyl adenylate. ATP + Acetate <=> Diphosphate + Acetyl adenylate (R00316, EC 6.2.1.1). Catalysed by acetyl-CoA synthetase: acs.
Acetyl adenylate <=> Acetyl-CoA. Acetyl adenylate + CoA <=> AMP + Acetyl-CoA (R00236, EC 6.2.1.1). Catalysed by acetyl-CoA synthetase: acs.
Acetaldehyde <=> Acetate. Acetaldehyde + NAD+ + H2O <=> Acetate + NADH + H+ (R00710, EC 1.2.1.3). Catalysed by aldehyde dehydrogenase (NAD+): P0E69_07480.
Acetaldehyde <=> Acetate. Acetaldehyde + NADP+ + H2O <=> Acetate + NADPH + H+ (R00711, EC 1.2.1.-). Catalysed by aldehyde dehydrogenase: P0E69_00255.
Acetaldehyde <=> Phosphonoacetaldehyde. Phosphonoacetaldehyde + H2O <=> Acetaldehyde + Orthophosphate (R00747, EC 3.11.1.1). Catalysed by phosphonoacetaldehyde hydrolase: P0E69_04665.
Methylglyoxal <=> Pyruvate. Methylglyoxal + NAD+ + H2O <=> Pyruvate + NADH + H+ (R00203, EC 1.2.1.22). Catalysed by lactaldehyde dehydrogenase / glycolaldehyde dehydrogenase: aldA.
Acetyl phosphate <=> Acetate. Acetyl phosphate + H2O <=> Acetate + Orthophosphate (R00317, EC 3.6.1.7). Catalysed by acylphosphatase: yccX (P0E69_12760).
Pyruvate <=> Acetyl-CoA. Pyruvate + CoA + NAD+ <=> Acetyl-CoA + CO2 + NADH + H+ (R00209, EC 1.2.1.104). Catalysed by pyruvate dehydrogenase E1 component: aceE (P0E69_16500); dihydrolipoyl dehydrogenase: lpdA, P0E69_19255; pyruvate dehydrogenase E2 component (dihydrolipoyllysine-residue acetyltransferase): aceF (P0E69_16495).
Pyruvate <=> Acetyl-CoA. Acetyl-CoA + Formate <=> CoA + Pyruvate (R00212, EC 2.3.1.54). Catalysed by formate C-acetyltransferase: pflB (P0E69_13055).
Pyruvate <=> (R)-Lactate. (R)-Lactate + NAD+ <=> Pyruvate + NADH + H+ (R00704, EC 1.1.1.28). Catalysed by D-lactate dehydrogenase (quinone): dld (P0E69_13825); D-lactate dehydrogenase: P0E69_10010.
Pyruvate <=> L-Cysteine. L-Cysteine + H2O <=> Hydrogen sulfide + Pyruvate + Ammonia (R00782, EC 4.4.1.13, 4.4.1.28). Catalysed by cysteine-S-conjugate beta-lyase: metC; cysteine-S-conjugate beta-lyase: P0E69_09140, P0E69_10605; L-cysteine desulfidase: P0E69_15040.
L-Cystine <=> Thiocysteine. L-Cystine + H2O <=> Pyruvate + Ammonia + Thiocysteine (R02408, EC 4.4.1.13). Catalysed by cysteine-S-conjugate beta-lyase: metC; cysteine-S-conjugate beta-lyase: P0E69_09140, P0E69_10605.
L-Cysteate <=> 3-Sulfopyruvate. L-Cysteate + 2-Oxoglutarate <=> 3-Sulfopyruvate + L-Glutamate (R02433, EC 2.6.1.1). Catalysed by aspartate aminotransferase: P0E69_12925.
D-Alanine <=> D-Alanyl-D-alanine. ATP + 2 D-Alanine <=> ADP + Orthophosphate + D-Alanyl-D-alanine (R01150, EC 6.3.2.4). Catalysed by D-alanine-D-alanine ligase: ddlA (P0E69_13810), P0E69_16615.
Pyruvate <=> Mercaptopyruvate. Mercaptopyruvate + Thioredoxin <=> Hydrogen sulfide + Pyruvate + Thioredoxin disulfide (R03105, EC 2.8.1.2). Catalysed by thiosulfate/3-mercaptopyruvate sulfurtransferase: sseA (P0E69_15400).
L-Cysteine <=> D-Cysteine (R00903, EC 5.1.1.10). Catalysed by amino-acid racemase: P0E69_05610.
D-Cysteine <=> Pyruvate. D-Cysteine + H2O <=> Hydrogen sulfide + Ammonia + Pyruvate (R01874, EC 4.4.1.15). Catalysed by D-cysteine desulfhydrase: P0E69_08315.
Pyruvate <=> Acetate. Pyruvate + Ubiquinone + H2O <=> Acetate + Ubiquinol + CO2 (R03145, EC 1.2.5.1). Catalysed by pyruvate dehydrogenase (quinone): P0E69_07465, poxB (P0E69_13170).
3-Sulfinylpyruvate <=> 3-Sulfino-L-alanine. 3-Sulfino-L-alanine + 2-Oxoglutarate <=> 3-Sulfinylpyruvate + L-Glutamate (R02619, EC 2.6.1.1). Catalysed by aspartate aminotransferase: P0E69_12925.
3-Sulfino-L-alanine <=> Sulfur dioxide. 3-Sulfino-L-alanine <=> L-Alanine + Sulfur dioxide (R00863, EC 4.1.1.12). Catalysed by aspartate 4-decarboxylase: P0E69_20280.
L-Cysteine + [Enzyme]-cysteine <=> [Enzyme]-S-sulfanylcysteine. [Enzyme]-cysteine + L-Cysteine <=> [Enzyme]-S-sulfanylcysteine + L-Alanine (R07460, EC 2.8.1.7). Catalysed by cysteine desulfurase: P0E69_04960.
Pyruvate <=> (R)-Lactate. (R)-Lactate + Quinone <=> Pyruvate + Hydroquinone (R11591, EC 1.1.5.12). Catalysed by D-lactate dehydrogenase (quinone): dld.
Mercaptopyruvate <=> L-Cysteine. L-Cysteine + 2-Oxoglutarate <=> Mercaptopyruvate + Glutamate (R00896, EC 2.6.1.1). Catalysed by aspartate aminotransferase: P0E69_12925.
Methylglyoxal <=> Hydroxyacetone. Methylglyoxal + NADPH + H+ <=> Hydroxyacetone + NADP+ (R02528, EC 1.1.1.-). Catalysed by NADP-dependent alcohol dehydrogenase: P0E69_07525.
Phosphoenolpyruvate <=> Pyruvate. Nucleoside triphosphate + Pyruvate <=> NDP + Phosphoenolpyruvate (R02320, EC 2.7.1.40). Catalysed by pyruvate kinase: pyk, pykF.
Oxaloacetate <=> L-Aspartate. L-Aspartate + H2O + Oxygen <=> Oxaloacetate + Ammonia + Hydrogen peroxide (R00357, EC 1.4.3.16). Catalysed by L-aspartate oxidase: nadB.
Oxaloacetate <=> Pyruvate. Oxaloacetate + 2 Sodium cation <=> Pyruvate + CO2 + 2 Sodium cation (R12212, EC 7.2.4.2). Catalysed by oxaloacetate decarboxylase (Na+ extruding) subunit alpha: oadA (P0E69_16965); oxaloacetate decarboxylase (Na+ extruding) subunit gamma: P0E69_16960; carboxybiotin decarboxylase: P0E69_16970.
2-Oxoglutarate <=> Succinyl-CoA. 2-Oxoglutarate + CoA + NAD+ <=> Succinyl-CoA + CO2 + NADH + H+ (R08549, EC 1.2.1.105). Catalysed by 2-oxoglutarate dehydrogenase E1 component: sucA; dihydrolipoyl dehydrogenase: lpdA, P0E69_19255; 2-oxoglutarate dehydrogenase E2 component (dihydrolipoamide succinyltransferase): odhB.
D-Glutamate <=> D-Glutamine. D-Glutamine + H2O <=> D-Glutamate + Ammonia (R01579, EC 3.5.1.2). Catalysed by glutaminase: glsB.
L-Glutamine <=> D-Glutamine (R00579, EC 5.1.1.10). Catalysed by amino-acid racemase: P0E69_05610.
4-Hydroxybutanoic acid <=> Succinate semialdehyde. 4-Hydroxybutanoic acid + NAD+ <=> Succinate semialdehyde + NADH + H+ (R01644, EC 1.1.1.61). Catalysed by 4-hydroxybutyrate dehydrogenase / sulfolactaldehyde 3-reductase: yihU.
2-Methylprop-2-enoyl-CoA <=> (S)-3-Hydroxyisobutyryl-CoA. 2-Methylprop-2-enoyl-CoA + H2O <=> (S)-3-Hydroxyisobutyryl-CoA (R04224, EC 4.2.1.17). Catalysed by 3-hydroxyacyl-CoA dehydrogenase / enoyl-CoA hydratase / 3-hydroxybutyryl-CoA epimerase: fadJ; 3-hydroxyacyl-CoA dehydrogenase / enoyl-CoA hydratase / 3-hydroxybutyryl-CoA epimerase / enoyl-CoA isomerase: fadB.
(S)-Methylmalonate semialdehyde <=> Propanoyl-CoA. (S)-Methylmalonate semialdehyde + CoA + NAD+ <=> Propanoyl-CoA + CO2 + NADH + H+ (R00935, EC 1.2.1.27). Catalysed by malonate-semialdehyde dehydrogenase (acetylating) / methylmalonate-semialdehyde dehydrogenase: P0E69_00735.
(S)-Methylmalonate semialdehyde <=> Methylmalonate. (S)-Methylmalonate semialdehyde + NAD+ + H2O <=> Methylmalonate + NADH + H+ (R03869, EC 1.2.1.3). Catalysed by aldehyde dehydrogenase (NAD+): P0E69_07480.
(9Z,12Z,15Z)-Octadecatrienoic acid <=> Phosphatidylcholine. Phosphatidylcholine + H2O <=> 1-Acyl-sn-glycero-3-phosphocholine + (9Z,12Z,15Z)-Octadecatrienoic acid (R07859, EC 3.1.1.4). Catalysed by phospholipase A1/A2: pldA (P0E69_18900).
(9Z,12Z,15Z)-Octadecatrienoic acid <=> Phosphatidylcholine. Phosphatidylcholine + H2O <=> 2-Acyl-sn-glycero-3-phosphocholine + (9Z,12Z,15Z)-Octadecatrienoic acid (R07860, EC 3.1.1.32). Catalysed by phospholipase A1/A2: pldA.
D-Phenylalanine <=> Phenylpyruvate. D-Phenylalanine + H2O + Quinone <=> Phenylpyruvate + Ammonia + Hydroquinone (R01374, EC 1.4.5.1). Catalysed by D-amino-acid dehydrogenase: P0E69_09835.
2-Phenylacetamide <=> Phenylacetic acid. 2-Phenylacetamide + H2O <=> Phenylacetic acid + Ammonia (R02540, EC 3.5.1.4). Catalysed by amidase: P0E69_21200.
L-Phenylalanine <=> N-Acetyl-L-phenylalanine. Acetyl-CoA + L-Phenylalanine <=> CoA + N-Acetyl-L-phenylalanine (R00693, EC 2.3.1.53). Catalysed by L-phenylalanine/L-methionine N-acetyltransferase: P0E69_00785.
4-Hydroxyphenylacetate <=> 3,4-Dihydroxyphenylacetate. 4-Hydroxyphenylacetate + Oxygen + NADH + H+ <=> 3,4-Dihydroxyphenylacetate + NAD+ + H2O (R02698, EC 1.14.14.9). Catalysed by 4-hydroxyphenylacetate 3-monooxygenase: P0E69_22215.
Mandelonitrile <=> Prunasin. Prunasin + H2O <=> Mandelonitrile + D-Glucose (R02558, EC 3.2.1.21). Catalysed by beta-glucosidase: bglX (P0E69_02865), P0E69_20665.
Prunasin <=> Amygdalin. Prunasin + D-Glucose <=> Amygdalin + H2O (R02985, EC 3.2.1.21). Catalysed by beta-glucosidase: bglX, P0E69_20665.
Quercetin <=> Isoquercitrin. Isoquercitrin + H2O <=> Quercetin + beta-D-Glucose (R13065, EC 3.2.1.21). Catalysed by beta-glucosidase: bglX, P0E69_20665.
Itaconate <=> Itaconyl-CoA. ATP + Itaconate + CoA <=> ADP + Orthophosphate + Itaconyl-CoA (R02404, EC 6.2.1.5). Catalysed by succinyl-CoA synthetase alpha subunit: sucD; succinyl-CoA synthetase beta subunit: sucC.
Glycerone phosphate <=> Methylglyoxal. Glycerone phosphate <=> Methylglyoxal + Orthophosphate (R01016, EC 4.2.3.3). Catalysed by methylglyoxal synthase: P0E69_12785.
2-Deoxy-5-keto-D-gluconic acid 6-phosphate <=> 2-Deoxy-5-keto-D-gluconic acid. 2-Deoxy-5-keto-D-gluconic acid + ATP <=> 2-Deoxy-5-keto-D-gluconic acid 6-phosphate + ADP (R05661, EC 2.7.1.92). Catalysed by 5-dehydro-2-deoxygluconokinase: iolC (P0E69_00760).
D-Ribulose 5-phosphate <=> D-Ribulose. ATP + D-Ribulose <=> ADP + D-Ribulose 5-phosphate (R01526, EC 2.7.1.16, 2.7.1.47). Catalysed by L-ribulokinase: P0E69_10665; D-ribulokinase: P0E69_21920.
GTP <=> GMP. GTP + H2O <=> GMP + Diphosphate (R00426, EC 3.6.1.9). Catalysed by nucleoside triphosphate diphosphatase: mazG.
GTP <=> Guanosine 3'-diphosphate 5'-triphosphate. ATP + GTP <=> AMP + Guanosine 3'-diphosphate 5'-triphosphate (R00429, EC 2.7.6.5). Catalysed by GTP pyrophosphokinase: relA (P0E69_16295); GTP diphosphokinase / guanosine-3',5'-bis(diphosphate) 3'-diphosphatase: spoT (P0E69_19630).
Guanosine 3'-diphosphate 5'-triphosphate <=> Guanosine 3',5'-bis(diphosphate). Guanosine 3'-diphosphate 5'-triphosphate + H2O <=> Guanosine 3',5'-bis(diphosphate) + Orthophosphate (R03409, EC 3.6.1.11, 3.6.1.40). Catalysed by exopolyphosphatase / guanosine-5'-triphosphate,3'-diphosphate pyrophosphatase: ppx (P0E69_05205), gppA (P0E69_19085).
Guanosine 3',5'-bis(diphosphate) <=> GDP. Guanosine 3',5'-bis(diphosphate) + H2O <=> GDP + Diphosphate (R00336, EC 3.1.7.2). Catalysed by GTP diphosphokinase / guanosine-3',5'-bis(diphosphate) 3'-diphosphatase: spoT.
GDP <=> GTP. GTP + Pyruvate <=> GDP + Phosphoenolpyruvate (R00430, EC 2.7.1.40). Catalysed by pyruvate kinase: pyk, pykF.
GTP <=> 3',5'-Cyclic GMP. GTP <=> 3',5'-Cyclic GMP + Diphosphate (R00434, EC 4.6.1.1). Catalysed by adenylate cyclase, class 1: P0E69_18955.
3',5'-Cyclic GMP <=> GMP. 3',5'-Cyclic GMP + H2O <=> GMP (R01234, EC 3.1.4.17). Catalysed by 3',5'-cyclic-nucleotide phosphodiesterase: P0E69_14245.
GMP <=> Guanosine. ATP + Guanosine <=> ADP + GMP (R01228, EC 2.7.1.73). Catalysed by inosine kinase: P0E69_14880.
Guanine <=> GMP. GMP + Diphosphate <=> Guanine + 5-Phospho-alpha-D-ribose 1-diphosphate (R01229, EC 2.4.2.22, 2.4.2.8). Catalysed by hypoxanthine phosphoribosyltransferase: hpt (P0E69_16465); xanthine phosphoribosyltransferase: gpt (P0E69_15700).

The pathway described above: Metabolic pathways - Chimaeribacter arupi
KEGG pathway caru01100
